Organism: Bos taurus
Category: Metabolic
Propagated by homology from PW040825

Description:
A triglyceride (TG, triacylglycerol, TAG, or triacylglyceride) is an ester derived from glycerol and three fatty acids. Triglycerides are the main constituents of body fat in humans and other animals, as well as vegetable fat. They are also present in the blood to enable the bidirectional transference of adipose fat and blood glucose from the liver, and are a major component of human skin oils (Wikipedia). De novo biosynthesis of triglycerides is also known as the phosphatidic acid pathway, and it is mainly associated with the liver and adipose tissue. All membrane-localized enzymes are coloured dark green in the image. First, dihydroxyacetone phosphate (or glycerone phosphate) from glycolysis is used by the cytosolic enzyme glycerol-3-phosphate dehydrogenase [NAD(+)] to synthesize sn-glycerol 3-phosphate. Second, the mitochondrial outer membrane enzyme glycerol-3-phosphate acyltransferase esterifies an acyl-group to the sn-1 position of sn-glycerol 3-phosphate to form 1-acyl-sn-glycerol 3-phosphate (lysophosphatidic acid or LPA). The next three steps are localized to the endoplasmic reticulum membrane. The enzyme 1-acyl-sn-glycerol-3-phosphate acyltransferase converts LPA into phosphatidic acid (1,2-diacyl-sn-glycerol 3-phosphate) by esterifying an acyl-group to the sn-2 position of the glycerol backbone. Next, magnesium-dependent phosphatidate phosphatase catalyzes the conversion of phosphatidic acid into diacylglycerol. Last, the enzyme diacylglycerol O-acyltransferase synthesizes triacylglycerol from diacylglycerol and a fatty acyl-CoA.

Proteins:
Glycerol-3-phosphate dehydrogenase [NAD(+)], cytoplasmic (GPD1, Q5EA88); Dihydroxyacetone phosphate acyltransferase (GNPAT, A4IF87); Lipin 1 (LPIN1, E1BPE8); Diacylglycerol O-acyltransferase 1 (DGAT1, Q8MK44); 1-acyl-sn-glycerol-3-phosphate acyltransferase alpha (AGPAT1, Q95JH2)

Metabolites:
Coenzyme A; DG(i-20:0/13:0/0:0); Dihydroxyacetone phosphate; Glycerol 3-phosphate; Hydrogen Ion; Isoeicosanoyl-CoA; Isoheneicosanoyl-CoA; LPA(i-20:0/0:0); NAD; NADH; PA(i-20:0/13:0); Phosphate; TG(i-20:0/13:0/i-21:0); Tridecanoyl-CoA; Water

Reactions:
1. NADH + Dihydroxyacetone phosphate + Hydrogen Ion => NAD + Glycerol 3-phosphate; catalysed by Glycerol-3-phosphate dehydrogenase [NAD(+)], cytoplasmic (GPD1)
2. Isoeicosanoyl-CoA + Glycerol 3-phosphate => Coenzyme A + LPA(i-20:0/0:0); catalysed by Dihydroxyacetone phosphate acyltransferase (GNPAT)
3. Transport: LPA(i-20:0/0:0) [Mitochondrial Outer Membrane] => LPA(i-20:0/0:0) [Endoplasmic Reticulum Membrane]
4. LPA(i-20:0/0:0) + Tridecanoyl-CoA => Coenzyme A + PA(i-20:0/13:0); catalysed by 1-acyl-sn-glycerol-3-phosphate acyltransferase alpha (AGPAT1)
5. Water + PA(i-20:0/13:0) => DG(i-20:0/13:0/0:0) + Phosphate; catalysed by Lipin 1 (LPIN1)
6. Isoheneicosanoyl-CoA + DG(i-20:0/13:0/0:0) => Coenzyme A + TG(i-20:0/13:0/i-21:0); catalysed by Diacylglycerol O-acyltransferase 1 (DGAT1)

Linked pathways:
Glycolysis via Dihydroxyacetone phosphate

References:
PMID 8944226

Pathway: De Novo Triacylglycerol Biosynthesis TG(i-20:0/13:0/i-21:0) (SMP0111049, PW112092)